A KEGG organism pathway
Organism: Prochlorococcus marinus subsp. marinus CCMP1375 (Prokaryotes > Bacteria > Cyanobacteriota > Prochlorococcus)
The steps and any description are KEGG's general ones. This genome's genes are matched to them by orthology.

Reactions
- UDP-N-acetyl-alpha-D-glucosamine => UDP-3-O-(3-hydroxytetradecanoyl)-N-acetylglucosamine. (3R)-3-Hydroxytetradecanoyl-[acyl-carrier protein] + UDP-N-acetyl-alpha-D-glucosamine <=> Acyl-carrier protein + UDP-3-O-(3-hydroxytetradecanoyl)-N-acetylglucosamine (R04567, EC 2.3.1.129). Catalysed by UDP-N-acetylglucosamine acyltransferase: lpxA (Pro_1416).
- UDP-3-O-(3-hydroxytetradecanoyl)-N-acetylglucosamine => UDP-3-O-(3-hydroxytetradecanoyl)-D-glucosamine. UDP-3-O-(3-hydroxytetradecanoyl)-N-acetylglucosamine + H2O <=> UDP-3-O-(3-hydroxytetradecanoyl)-D-glucosamine + Acetate (R04587, EC 3.5.1.108). Catalysed by UDP-3-O-[3-hydroxymyristoyl] N-acetylglucosamine deacetylase: lpxC (Pro_1418).
- UDP-3-O-(3-hydroxytetradecanoyl)-D-glucosamine => UDP-2,3-bis(3-hydroxytetradecanoyl)glucosamine. UDP-3-O-(3-hydroxytetradecanoyl)-D-glucosamine + (3R)-3-Hydroxytetradecanoyl-[acyl-carrier protein] <=> UDP-2,3-bis(3-hydroxytetradecanoyl)glucosamine + Acyl-carrier protein (R04550, EC 2.3.1.191). Catalysed by UDP-3-O-[3-hydroxymyristoyl] glucosamine N-acyltransferase: lpxD (Pro_0863).
- UDP-2,3-bis(3-hydroxytetradecanoyl)glucosamine + Lipid X => Lipid A disaccharide. UDP-2,3-bis(3-hydroxytetradecanoyl)glucosamine + Lipid X <=> UDP + Lipid A disaccharide (R04606, EC 2.4.1.182). Catalysed by lipid-A-disaccharide synthase: lpxB (Pro_1415).

The pathway described above: Lipopolysaccharide biosynthesis - Prochlorococcus marinus subsp. marinus CCMP1375
KEGG pathway pma00540
Class: Metabolism > Glycan biosynthesis and metabolism

Lipopolysaccharide (LPS) is the major component of the outer membrane of Gram-negative bacteria consisting of three domains: a hydrophobic anchor called lipid A, a non-repeating core oligosaccharide (OS) and a repetitive glycan polymer called O-antigen or O-polysaccharide (O-PS). The enzymes for the biosynthesis of lipid A are well conserved among Gram-negative bacterial species. The core OS connecting lipid A with O-antigen is divided into inner and outer parts. Five core types, K-12 and R1-R4, are identified in Escherichia coli, with the common inner part composed of Kdo (ketodeoxyoctulosonic acid) and Hep (heptose) residues and the outer part made of various sugar residues. O-antigen is the most variable part used for serotyping of pathogenic Escherichia coli, where about 170 types are known. All three domains are involved in toxicity, pathogenicity, antimicrobial resistance and other activities.
